Gut microbiome atlas model msp_1327: Cysteine and methionine metabolism
Organism: Peptostreptococcus stomatis (metagenomic species pangenome msp_1327)
16 reactions.
The model file names no subsystems; reactions are grouped by the subsystem or pathway that their identifiers have in BiGG, VMH, KEGG or MetaCyc, so a group may be only a fragment of its pathway.

1. S-Adenosyl-L-homocysteine homocysteinylribohydrolase (rxn00143), EC 3.2.2.9
   H2O + S-Adenosyl-homocysteine ⇌ Adenine + S-Ribosylhomocysteine  (cytosol)

2. serine O-acetyltransferase (rxn00423), EC 2.3.1.30
   Acetyl-CoA + L-Serine → CoA + O-Acetyl-L-serine  (cytosol)

3. O3-Acetyl-L-serine acetate-lyase (adding hydrogen sulfide) (rxn00649), EC 2.5.1.47, 2.5.1.65, 4.2.99.8
   H2S + O-Acetyl-L-serine → Acetate + H+ + L-Cysteine  (cytosol)

4. L-Cysteine L-homocysteine-lyase (deaminating) (rxn00566), EC 4.1.99.1, 4.4.1.1, 4.4.1.8
   H2O + L-Cysteine → NH3 + Pyruvate + H2S  (cytosol)

5. L-Cystine Lysteine-lyase (deaminating) (rxn01735), EC 4.4.1.1, 4.4.1.8
   H2O + L-Cystine ⇌ NH3 + Pyruvate + Thiocysteine  (cytosol)

6. O-Acetyl-L-homoserine acetate-lyase (adding methanethiol) (rxn00952), EC 2.5.1.49, 4.2.99.8, 4.2.99.10
   H2S + O-Acetyl-L-homoserine → Acetate + H+ + Homocysteine  (cytosol)

7. 5-Methyltetrahydrofolate:L-homocysteine S-methyltransferase (rxn00693), EC 2.1.1.13, 2.1.1.14
   5-Methyltetrahydrofolate + Homocysteine → L-Methionine + Tetrahydrofolate  (cytosol)

8. ATP:L-methione S-adenosyltransferase (rxn00126), EC 2.5.1.6
   H2O + ATP + L-Methionine ⇌ Phosphate + PPi + S-Adenosyl-L-methionine  (cytosol)

9. L-Cysteine:oxygen oxidoreductase (rxn00645), EC 1.13.11.20
   O2 + L-Cysteine → H+ + 3-Sulfinoalanine  (cytosol)

10. L-Cysteine:2-oxoglutarate aminotransferase (rxn00647), EC 2.6.1.3, 2.6.1.1
   2-Oxoglutarate + L-Cysteine ⇌ L-Glutamate + Mercaptopyruvate  (cytosol)

11. L-Cysteate:2-oxoglutarate aminotransferase (rxn01757), EC 2.6.1.1
   2-Oxoglutarate + L-Cysteate ⇌ L-Glutamate + 3-Sulfopyruvate  (cytosol)

12. 3-Sulfino-L-alanine:2-oxoglutarate aminotransferase (rxn01906), EC 2.6.1.1
   L-Glutamate + 3-Sulfinopyruvate → 2-Oxoglutarate + 3-Sulfinoalanine  (cytosol)

13. (R)-2-Hydroxyacid:NAD+ oxidoreductase (rxn03963), EC 1.1.1.272
   NADH + H+ + 3-Sulfopyruvate → NAD + (S)-3-Sulfolactate  (cytosol)

14. 3-Mercaptolactate:NAD+ oxidoreductase (rxn02228), EC 1.1.1.27
   NADH + H+ + Mercaptopyruvate → NAD + 3-Mercaptolactate  (cytosol)

15. O-Acetyl-L-homoserine acetate-lyase (adding methanethiol) (rxn06078), EC 2.5.1.49
   H2S2O3 + O-Acetyl-L-homoserine + trdrd → Acetate + Sulfite + Homocysteine + trdox  (cytosol)

16. L-cysteate bisulfite-lyase (deaminating) (rxn07450), EC 4.4.1.25
   H2O + L-Cysteate → NH3 + Pyruvate + Sulfite  (cytosol)